bin16.mdl (vicru93/Community-scale-metabolic-modelling-in-AD): Lysine degradation
Organism: an organism or community that the file does not name
4 reactions and 5 genes.
The model file names no subsystems; reactions are grouped by the subsystem or pathway that their identifiers have in BiGG, VMH, KEGG or MetaCyc, so a group may be only a fragment of its pathway.

1. L-lysine carboxy-lyase (cadaverine-forming) (rxn00322_c0), EC 4.1.1.18
   L-Lysine + H+ -> CO2 + Cadaverine  (cytosol)
   Genes: bin16_IDBA_re-assembly_contigs.fa_assembly.RAST.CDS.572

2. Butanoyl-CoA:acetoacetate CoA-transferase (rxn00994_c0), EC 2.8.3.9
   Butyrate + Acetoacetyl-CoA -> Butyryl-CoA + Acetoacetate  (cytosol)
   Genes: bin16_IDBA_re-assembly_contigs.fa_assembly.RAST.CDS.980 and bin16_IDBA_re-assembly_contigs.fa_assembly.RAST.CDS.980_mRNA

3. (3S)-3,6-Diaminohexanoate 5,6-aminomutase (rxn02344_c0), EC 5.4.3.3
   L-beta-Lysine <-> (3S,5S)-3,5-Diaminocaproate  (cytosol)
   Genes: bin16_IDBA_re-assembly_contigs.fa_assembly.RAST.CDS.2234 and bin16_IDBA_re-assembly_contigs.fa_assembly.RAST.CDS.2235

4. 6-Amino-2-oxohexanoate cyclation (rxn02916_c0)
   2-Oxo-6-aminocaproate -> H2O + H+ + delta1-Piperideine-2-carboxylate  (cytosol)

Genes: bin16_IDBA_re-assembly_contigs.fa_assembly.RAST.CDS.572, bin16_IDBA_re-assembly_contigs.fa_assembly.RAST.CDS.980, bin16_IDBA_re-assembly_contigs.fa_assembly.RAST.CDS.980_mRNA, bin16_IDBA_re-assembly_contigs.fa_assembly.RAST.CDS.2234, bin16_IDBA_re-assembly_contigs.fa_assembly.RAST.CDS.2235